Cell Envelope Biosynthesis in Pantoea dispersa
Subsystem of Pantoea.dispersa_B_model (LanCong07/maize), a genome-scale metabolic model of Pantoea dispersa. It holds 7 reactions and 1 gene.
The model file names no subsystems; reactions are grouped by the subsystem or pathway that their identifiers have in BiGG, VMH, KEGG or MetaCyc, so a group may be only a fragment of its pathway.

1. D-alanine-D-alanine ligase (reversible) (ALAALAr), EC 6.3.2.4
   2 D-Alanine + ATP ⇌ ADP + D-Alanyl-D-alanine + H+ + Phosphate  (cytosol)

2. UDP-N-acetylmuramoyl-L-alanyl-D-glutamyl-meso-2,6-diaminopimeloyl-D-alanyl-D-alanine synthetase (UGMDDS), EC 6.3.2.10
   D-Alanyl-D-alanine + ATP + UDP-N-acetylmuramoyl-L-alanyl-D-gamma-glutamyl-meso-2,6-diaminopimelate → ADP + H+ + Phosphate + UDP-N-acetylmuramoyl-L-alanyl-D-glutamyl-meso-2,6-diaminopimeloyl-D-alanyl-D-alanine  (cytosol)

3. Phospho-N-acetylmuramoyl-pentapeptide-transferase (meso-2,6-diaminopimelate) (PAPPT3), EC 2.7.8.13
   Undecaprenyl phosphate + UDP-N-acetylmuramoyl-L-alanyl-D-glutamyl-meso-2,6-diaminopimeloyl-D-alanyl-D-alanine → Undecaprenyl-diphospho-N-acetylmuramoyl-L-alanyl-D-glutamyl-meso-2,6-diaminopimeloyl-D-alanyl-D-alanine + UMP  (cytosol)

4. UDP-N-acetylglucosamine-N-acetylmuramyl-(pentapeptide)pyrophosphoryl-undecaprenol N-acetylglucosamine transferase (UAGPT3), EC 2.4.1.227
   UDP-N-acetyl-D-glucosamine + Undecaprenyl-diphospho-N-acetylmuramoyl-L-alanyl-D-glutamyl-meso-2,6-diaminopimeloyl-D-alanyl-D-alanine → H+ + Undecaprenyl-diphospho-N-acetylmuramoyl-(N-acetylglucosamine)-L-ala-D-glu-meso-2,6-diaminopimeloyl-D-ala-D-ala + UDP  (cytosol)

5. Glutamine-fructose-6-phosphate transaminase (GF6PTA), EC 2.6.1.16
   D-Fructose 6-phosphate + L-Glutamine → D-Glucosamine 6-phosphate + L-Glutamate  (cytosol)
   Genes: bin2_fa_18

6. Undecaprenyl-diphosphatase (UDCPDP)
   H2O + Undecaprenyl diphosphate → H+ + Phosphate + Undecaprenyl phosphate  (cytosol)

Boundary reactions, extracellular space, leaves the system: Undecaprenyl phosphate.